One subsystem of MEintmetabat1091Balanced (celawson87/reverseEcology), a genome-scale metabolic model of an organism or community that the file does not name: 3 reactions and 1 gene.

1. L-Tyrosine:2-oxoglutarate aminotransferase, EC 2.6.1.1, 2.6.1.1, 2.6.1.9, 2.6.1.5, 2.6.1.57, 2.6.1.9
   2-Oxoglutarate + L-Tyrosine ⇌ L-Glutamate + p-hydroxyphenylpyruvate  (cytoplasm)
   Genes: kb|g.236095.CDS.959 and unknown gene

2. 5-Amino-2-oxopentanoate:2-oxoglutarate aminotransferase, EC 2.6.1.9
   2-Oxoglutarate + L-histidinol-phosphate ⇌ L-Glutamate + imidazole acetol-phosphate  (cytoplasm)
   Genes: kb|g.236095.CDS.959 and unknown gene

3. L-Phenylalanine:2-oxoglutarate aminotransferase, EC 2.6.1.1, 2.6.1.1, 2.6.1.9, 2.6.1.5, 2.6.1.57, 2.6.1.58, 2.6.1.9
   2-Oxoglutarate + L-Phenylalanine ⇌ L-Glutamate + Phenylpyruvate  (cytoplasm)
   Genes: kb|g.236095.CDS.959 and unknown gene

Subsystem: Aminotransferases:Aromatic Pathway and More, A work in progress|Histidine Biosynthesis|Homogentisate pathway of aromatic compound degradation